Transport, periplasmatic in Escherichia coli P0299438 3 (part 4 of 6)
Subsystem of AGORA2 Escherichia coli P0299438 3, a genome-scale metabolic model of Escherichia coli P0299438 3, version 2.01. It holds 1144 reactions.

- Glycyl-L-asparagine [extracellular space] ⇌ Glycyl-L-asparagine [periplasm]. Glycyl-L-asparagine diffusion extracellular to periplasm, no gene assigned.
- ATP [cytosol] + Glycyl-L-asparagine [periplasm] + H2O [cytosol] → ADP [cytosol] + Glycyl-L-asparagine [cytosol] + H+ [cytosol] + phosphate [cytosol]. Glycyl-L-asparagine transport via ABC system, periplasmatic, no gene assigned.
- Glycyl-L-aspartate [extracellular space] ⇌ Glycyl-L-aspartate [periplasm]. Glycyl-L-aspartate diffusion extracellular to periplasm, no gene assigned.
- ATP [cytosol] + Glycyl-L-aspartate [periplasm] + H2O [cytosol] → ADP [cytosol] + Glycyl-L-aspartate [cytosol] + H+ [cytosol] + phosphate [cytosol]. Glycyl-L-aspartate transport via ABC system, periplasmatic, no gene assigned.
- glycine betaine [extracellular space] ⇌ glycine betaine [periplasm]. glycine betaine diffusion extracellular to periplasm, no gene assigned.
- ATP [cytosol] + glycine betaine [periplasm] + H2O [cytosol] → ADP [cytosol] + glycine betaine [cytosol] + H+ [cytosol] + phosphate [cytosol]. Glycine betaine transport via ABC system, periplasmatic, no gene assigned.
- glycine betaine [periplasm] + H+ [periplasm] ⇌ glycine betaine [cytosol] + H+ [cytosol]. Glycine betaine transport via proton symport, reversible, periplasmatic, no gene assigned.
- Glycerol 3-phosphate [extracellular space] ⇌ Glycerol 3-phosphate [periplasm]. Glycerol 3-phosphate diffusion extracellular to periplasm, no gene assigned.
- ATP [cytosol] + Glycerol 3-phosphate [periplasm] + H2O [cytosol] → ADP [cytosol] + Glycerol 3-phosphate [cytosol] + H+ [cytosol] + phosphate [cytosol]. sn-Glycerol 3-phosphate transport via ABC system, periplasmatic (EC 3.6.3.20), no gene assigned.
- Glycerol 3-phosphate [periplasm] + H+ [periplasm] → Glycerol 3-phosphate [cytosol] + H+ [cytosol]. glycerol-3-phosphate transport in via proton symport irreversible, periplasmatic, no gene assigned.
- glycolate [extracellular space] ⇌ glycolate [periplasm]. glycolate diffusion extracellular to periplasm, no gene assigned.
- glycolate [periplasm] + H+ [periplasm] ⇌ glycolate [cytosol] + H+ [cytosol]. glycolate transport via proton symport, reversible, periplasmatic, no gene assigned.
- Gly-Cys [extracellular space] ⇌ Gly-Cys [periplasm]. Gly-Cys diffusion extracellular to periplasm, no gene assigned.
- ATP [cytosol] + Gly-Cys [periplasm] + H2O [cytosol] → ADP [cytosol] + Gly-Cys [cytosol] + H+ [cytosol] + phosphate [cytosol]. Gly-Cys ABC transporter, periplasmatic, no gene assigned.
- Glycerol [extracellular space] ⇌ Glycerol [periplasm]. Glycerol diffusion extracellular to periplasm, no gene assigned.
- Glycerol [cytosol] ⇌ Glycerol [periplasm]. Glycerol Transport via Channel, periplasmatic, no gene assigned.
- Glycyl-L-glutamine [extracellular space] ⇌ Glycyl-L-glutamine [periplasm]. Glycyl-L-glutamine diffusion extracellular to periplasm, no gene assigned.
- ATP [cytosol] + Glycyl-L-glutamine [periplasm] + H2O [cytosol] → ADP [cytosol] + Glycyl-L-glutamine [cytosol] + H+ [cytosol] + phosphate [cytosol]. Glycyl-L-glutamine transport via ABC system, periplasmatic, no gene assigned.
- Glycyl-L-glutamate [extracellular space] ⇌ Glycyl-L-glutamate [periplasm]. Glycyl-L-glutamate diffusion extracellular to periplasm, no gene assigned.
- ATP [cytosol] + Glycyl-L-glutamate [periplasm] + H2O [cytosol] → ADP [cytosol] + Glycyl-L-glutamate [cytosol] + H+ [cytosol] + phosphate [cytosol]. Glycyl-L-glutamate transport via ABC system, periplasmatic, no gene assigned.
- Glycylleucine [extracellular space] ⇌ Glycylleucine [periplasm]. Glycylleucine diffusion extracellular to periplasm, no gene assigned.
- Glycylleucine [periplasm] + H+ [periplasm] → Glycylleucine [cytosol] + H+ [cytosol]. Transport of Glycylleucine by the Apical Pept1 Amino Acid Transporters, periplasmatic, no gene assigned.
- Glycyl-L-methionine [extracellular space] ⇌ Glycyl-L-methionine [periplasm]. Glycyl-L-methionine diffusion extracellular to periplasm, no gene assigned.
- ATP [cytosol] + Glycyl-L-methionine [periplasm] + H2O [cytosol] → ADP [cytosol] + Glycyl-L-methionine [cytosol] + H+ [cytosol] + phosphate [cytosol]. Glycyl-L-methionine transport via ABC system, periplasmatic, no gene assigned.
- Glycylphenylalanine [extracellular space] ⇌ Glycylphenylalanine [periplasm]. Glycylphenylalanine diffusion extracellular to periplasm, no gene assigned.
- ATP [cytosol] + Glycylphenylalanine [periplasm] + H2O [cytosol] → ADP [cytosol] + Glycylphenylalanine [cytosol] + H+ [cytosol] + phosphate [cytosol]. Glycyl-L-phenylalanine transport via ABC system, periplasmatic, no gene assigned.
- Glycylproline [extracellular space] ⇌ Glycylproline [periplasm]. Glycylproline diffusion extracellular to periplasm, no gene assigned.
- ATP [cytosol] + Glycylproline [periplasm] + H2O [cytosol] → ADP [cytosol] + Glycylproline [cytosol] + H+ [cytosol] + phosphate [cytosol]. Glycyl-L-proline transport via ABC system, periplasmatic, no gene assigned.
- Glycyl-L-tyrosine [extracellular space] ⇌ Glycyl-L-tyrosine [periplasm]. Glycyl-L-tyrosine diffusion extracellular to periplasm, no gene assigned.
- ATP [cytosol] + Glycyl-L-tyrosine [periplasm] + H2O [cytosol] → ADP [cytosol] + Glycyl-L-tyrosine [cytosol] + H+ [cytosol] + phosphate [cytosol]. Glycyl-L-tyrosine transport via ABC system, periplasmatic, no gene assigned.
- Glycine [extracellular space] ⇌ Glycine [periplasm]. Glycine diffusion extracellular to periplasm, no gene assigned.
- Glycine [periplasm] + H+ [periplasm] ⇌ Glycine [cytosol] + H+ [cytosol]. Glycine Reversible Transport via Proton Symport, periplasmatic, no gene assigned.
- Gemfibrozil 1-O-Beta-Glucuronide [extracellular space] ⇌ Gemfibrozil 1-O-Beta-Glucuronide [periplasm]. Gemfibrozil 1-O-Beta-Glucuronide diffusion extracellular to periplasm, no gene assigned.
- Gemfibrozil 1-O-Beta-Glucuronide [periplasm] + H+ [periplasm] → Gemfibrozil 1-O-Beta-Glucuronide [cytosol] + H+ [cytosol]. Glucuronate transport in via proton symport Gemfibrozil 1-O-Beta-Glucuronide, periplasmatic, no gene assigned.
- M3 Glucuronide [extracellular space] ⇌ M3 Glucuronide [periplasm]. M3 Glucuronide diffusion extracellular to periplasm, no gene assigned.
- M3 Glucuronide [periplasm] + H+ [periplasm] → M3 Glucuronide [cytosol] + H+ [cytosol]. Glucuronate transport in via proton symport M3 Glucuronide, periplasmatic, no gene assigned.
- Gemfibrozil M3 (Benzoic Acid Metabolite) [cytosol] → Gemfibrozil M3 (Benzoic Acid Metabolite) [periplasm]. beta-glucuronidase reaction product export Gemfibrozil M3 (Benzoic Acid Metabolite), periplasmatic, no gene assigned.
- Gemfibrozil M3 (Benzoic Acid Metabolite) [extracellular space] ⇌ Gemfibrozil M3 (Benzoic Acid Metabolite) [periplasm]. Gemfibrozil M3 (Benzoic Acid Metabolite) diffusion extracellular to periplasm, no gene assigned.
- M2 Glucuronide [extracellular space] ⇌ M2 Glucuronide [periplasm]. M2 Glucuronide diffusion extracellular to periplasm, no gene assigned.
- M2 Glucuronide [periplasm] + H+ [periplasm] → M2 Glucuronide [cytosol] + H+ [cytosol]. Glucuronate transport in via proton symport M2 Glucuronide, periplasmatic, no gene assigned.
- Gemfibrozil M2 (Benzyl Alcohol Metabolite) [cytosol] → Gemfibrozil M2 (Benzyl Alcohol Metabolite) [periplasm]. beta-glucuronidase reaction product export Gemfibrozil M2 (Benzyl Alcohol Metabolite), periplasmatic, no gene assigned.
- Gemfibrozil M2 (Benzyl Alcohol Metabolite) [extracellular space] ⇌ Gemfibrozil M2 (Benzyl Alcohol Metabolite) [periplasm]. Gemfibrozil M2 (Benzyl Alcohol Metabolite) diffusion extracellular to periplasm, no gene assigned.
- M1 Glucuronide [extracellular space] ⇌ M1 Glucuronide [periplasm]. M1 Glucuronide diffusion extracellular to periplasm, no gene assigned.
- M1 Glucuronide [periplasm] + H+ [periplasm] → M1 Glucuronide [cytosol] + H+ [cytosol]. Glucuronate transport in via proton symport M1 Glucuronide, periplasmatic, no gene assigned.
- Gemfibrozil M1 (4-Ring Hydroxylated Metabolite) [cytosol] → Gemfibrozil M1 (4-Ring Hydroxylated Metabolite) [periplasm]. beta-glucuronidase reaction product export Gemfibrozil M1 (4-Ring Hydroxylated Metabolite), periplasmatic, no gene assigned.
- Gemfibrozil M1 (4-Ring Hydroxylated Metabolite) [extracellular space] ⇌ Gemfibrozil M1 (4-Ring Hydroxylated Metabolite) [periplasm]. Gemfibrozil M1 (4-Ring Hydroxylated Metabolite) diffusion extracellular to periplasm, no gene assigned.
- Gemfibrozil [cytosol] → Gemfibrozil [periplasm]. beta-glucuronidase reaction product export Gemfibrozil, periplasmatic, no gene assigned.
- Gemfibrozil [extracellular space] ⇌ Gemfibrozil [periplasm]. Gemfibrozil diffusion extracellular to periplasm, no gene assigned.
- Guanosine [extracellular space] ⇌ Guanosine [periplasm]. Guanosine diffusion extracellular to periplasm, no gene assigned.
- Guanosine [periplasm] + H+ [periplasm] ⇌ Guanosine [cytosol] + H+ [cytosol]. Guanosine Transport in via Proton Symport Reversible, periplasmatic, no gene assigned.
- glucuronide-thiomethyl-acetaminophen conjugate [extracellular space] ⇌ glucuronide-thiomethyl-acetaminophen conjugate [periplasm]. glucuronide-thiomethyl-acetaminophen conjugate diffusion extracellular to periplasm, no gene assigned.
- glucuronide-thiomethyl-acetaminophen conjugate [periplasm] + H+ [periplasm] → glucuronide-thiomethyl-acetaminophen conjugate [cytosol] + H+ [cytosol]. Glucuronate transport in via proton symport glucuronide-thiomethyl-acetaminophen conjugate, periplasmatic, no gene assigned.
- H2O [extracellular space] ⇌ H2O [periplasm]. Water diffusion extracellular to periplasm, no gene assigned.
- H2O [periplasm] ⇌ H2O [cytosol]. H2O Transport via Diffusion, periplasmatic, no gene assigned.
- Hydrogen [cytosol] ⇌ Hydrogen [periplasm]. hydrogen transport, periplasmatic, no gene assigned.
- Hydrogen [extracellular space] ⇌ Hydrogen [periplasm]. Hydrogen diffusion extracellular to periplasm, no gene assigned.
- Hexadecanoate (n-C16:0) [extracellular space] ⇌ Hexadecanoate (n-C16:0) [periplasm]. Hexadecanoate (n-C16:0) diffusion extracellular to periplasm, no gene assigned.
- H+ [periplasm] + Hexadecanoate (n-C16:0) [periplasm] → H+ [cytosol] + Hexadecanoate (n-C16:0) [cytosol]. Hexadecanoate transport via proton symport, periplasmatic, no gene assigned.
- hexanesulfonate [extracellular space] ⇌ hexanesulfonate [periplasm]. hexanesulfonate diffusion extracellular to periplasm, no gene assigned.
- ATP [cytosol] + H2O [cytosol] + hexanesulfonate [periplasm] → ADP [cytosol] + H+ [cytosol] + hexanesulfonate [cytosol] + phosphate [cytosol]. hexanesulfonate transport via ABC system, periplasmatic, no gene assigned.
- ATP [cytosol] + H2O [cytosol] + Hg2+ [cytosol] → ADP [cytosol] + H+ [cytosol] + Hg2+ [periplasm] + phosphate [cytosol]. Mercury (Hg+2) ABC transporter, periplasmatic, no gene assigned.
- Hg2+ [extracellular space] ⇌ Hg2+ [periplasm]. Hg2+ diffusion extracellular to periplasm, no gene assigned.
- L-histidine [extracellular space] ⇌ L-histidine [periplasm]. L-histidine diffusion extracellular to periplasm, no gene assigned.
- L-histidine [cytosol] ⇌ L-histidine [periplasm]. Transport of L-Histidine by Y+ Transporter, periplasmatic, no gene assigned.
- ATP [cytosol] + H2O [cytosol] + L-histidine [periplasm] → ADP [cytosol] + H+ [cytosol] + L-histidine [cytosol] + phosphate [cytosol]. L-histidine transport via ABC system, periplasmatic (EC 3.6.3.21), no gene assigned.
- H+ [periplasm] + L-histidine [periplasm] → H+ [cytosol] + L-histidine [cytosol]. L histidine transport in via proton symport, periplasmatic, no gene assigned.
- Hesperetin 3,7-Diglucuronide [extracellular space] ⇌ Hesperetin 3,7-Diglucuronide [periplasm]. Hesperetin 3,7-Diglucuronide diffusion extracellular to periplasm, no gene assigned.
- H+ [periplasm] + Hesperetin 3,7-Diglucuronide [periplasm] → H+ [cytosol] + Hesperetin 3,7-Diglucuronide [cytosol]. Glucuronate transport in via proton symport Hesperetin 3 7-Diglucuronide, periplasmatic, no gene assigned.
- Hesperetin 3-O-Glucuronide 7-Sulfate [extracellular space] ⇌ Hesperetin 3-O-Glucuronide 7-Sulfate [periplasm]. Hesperetin 3-O-Glucuronide 7-Sulfate diffusion extracellular to periplasm, no gene assigned.
- H+ [periplasm] + Hesperetin 3-O-Glucuronide 7-Sulfate [periplasm] → H+ [cytosol] + Hesperetin 3-O-Glucuronide 7-Sulfate [cytosol]. Glucuronate transport in via proton symport Hesperetin 3-O-Glucuronide 7-Sulfate, periplasmatic, no gene assigned.
- Hesperetin 3-O-Glucuronide (Aglycone Of Hesperidin) [extracellular space] ⇌ Hesperetin 3-O-Glucuronide (Aglycone Of Hesperidin) [periplasm]. Hesperetin 3-O-Glucuronide (Aglycone Of Hesperidin) diffusion extracellular to periplasm, no gene assigned.
- H+ [periplasm] + Hesperetin 3-O-Glucuronide (Aglycone Of Hesperidin) [periplasm] → H+ [cytosol] + Hesperetin 3-O-Glucuronide (Aglycone Of Hesperidin) [cytosol]. Glucuronate transport in via proton symport Hesperetin 3-O-Glucuronide (Aglycone Of Hesperidin), periplasmatic, no gene assigned.
- Hesperetin 3-O-Glucuronide (Aglycone Of Hesperidin) [cytosol] → Hesperetin 3-O-Glucuronide (Aglycone Of Hesperidin) [periplasm]. beta-glucuronidase reaction product export Hesperetin 3-O-Glucuronide (Aglycone Of Hesperidin), periplasmatic, no gene assigned.
- Hesperetin 3-O-Sulfate [cytosol] → Hesperetin 3-O-Sulfate [periplasm]. beta-glucuronidase reaction product export Hesperetin 3-O-Sulfate, periplasmatic, no gene assigned.
- Hesperetin 3-O-Sulfate [extracellular space] ⇌ Hesperetin 3-O-Sulfate [periplasm]. Hesperetin 3-O-Sulfate diffusion extracellular to periplasm, no gene assigned.
- Hesperetin 7-O-Glucuronide 3-Sulfate [extracellular space] ⇌ Hesperetin 7-O-Glucuronide 3-Sulfate [periplasm]. Hesperetin 7-O-Glucuronide 3-Sulfate diffusion extracellular to periplasm, no gene assigned.
- H+ [periplasm] + Hesperetin 7-O-Glucuronide 3-Sulfate [periplasm] → H+ [cytosol] + Hesperetin 7-O-Glucuronide 3-Sulfate [cytosol]. Glucuronate transport in via proton symport Hesperetin 7-O-Glucuronide 3-Sulfate, periplasmatic, no gene assigned.
- Hesperetin 7-O-Glucuronide (Aglycone Of Hesperidin) [extracellular space] ⇌ Hesperetin 7-O-Glucuronide (Aglycone Of Hesperidin) [periplasm]. Hesperetin 7-O-Glucuronide (Aglycone Of Hesperidin) diffusion extracellular to periplasm, no gene assigned.
- H+ [periplasm] + Hesperetin 7-O-Glucuronide (Aglycone Of Hesperidin) [periplasm] → H+ [cytosol] + Hesperetin 7-O-Glucuronide (Aglycone Of Hesperidin) [cytosol]. Glucuronate transport in via proton symport Hesperetin 7-O-Glucuronide (Aglycone Of Hesperidin), periplasmatic, no gene assigned.
- Hesperetin 7-O-Glucuronide (Aglycone Of Hesperidin) [cytosol] → Hesperetin 7-O-Glucuronide (Aglycone Of Hesperidin) [periplasm]. beta-glucuronidase reaction product export Hesperetin 7-O-Glucuronide (Aglycone Of Hesperidin), periplasmatic, no gene assigned.
- Hesperetin 7-O-Sulfate [cytosol] → Hesperetin 7-O-Sulfate [periplasm]. beta-glucuronidase reaction product export Hesperetin 7-O-Sulfate, periplasmatic, no gene assigned.
- Hesperetin 7-O-Sulfate [extracellular space] ⇌ Hesperetin 7-O-Sulfate [periplasm]. Hesperetin 7-O-Sulfate diffusion extracellular to periplasm, no gene assigned.
- Hesperetin [cytosol] → Hesperetin [periplasm]. beta-glucuronidase reaction product export Hesperetin, periplasmatic, no gene assigned.
- Hesperetin [extracellular space] ⇌ Hesperetin [periplasm]. Hesperetin diffusion extracellular to periplasm, no gene assigned.
- Hypoxanthine [extracellular space] ⇌ Hypoxanthine [periplasm]. Hypoxanthine diffusion extracellular to periplasm, no gene assigned.
- Hypoxanthine [periplasm] → Hypoxanthine [cytosol]. Hypoxanthine transport irreversible, periplasmatic, no gene assigned.
- H+ [extracellular space] ⇌ H+ [periplasm]. proton diffusion extracellular to periplasm, no gene assigned.
- ibuprofen acyl glucuronide [extracellular space] ⇌ ibuprofen acyl glucuronide [periplasm]. ibuprofen acyl glucuronide diffusion extracellular to periplasm, no gene assigned.
- H+ [periplasm] + ibuprofen acyl glucuronide [periplasm] → H+ [cytosol] + ibuprofen acyl glucuronide [cytosol]. Glucuronate transport in via proton symport ibuprofen acyl glucuronide, periplasmatic, no gene assigned.
- ibuprofen-S [cytosol] → ibuprofen-S [periplasm]. beta-glucuronidase reaction product export ibuprofen-S, periplasmatic, no gene assigned.
- ibuprofen-S [extracellular space] ⇌ ibuprofen-S [periplasm]. ibuprofen-S diffusion extracellular to periplasm, no gene assigned.
- L-Idonate [extracellular space] ⇌ L-Idonate [periplasm]. L-Idonate diffusion extracellular to periplasm, no gene assigned.
- H+ [periplasm] + L-Idonate [periplasm] ⇌ H+ [cytosol] + L-Idonate [cytosol]. L-idonate transport via proton symport, reversible, periplasmatic (EC 3.6.3), no gene assigned.
- L-isoleucine [extracellular space] ⇌ L-isoleucine [periplasm]. L-isoleucine diffusion extracellular to periplasm, no gene assigned.
- ATP [cytosol] + H2O [cytosol] + L-isoleucine [periplasm] → ADP [cytosol] + H+ [cytosol] + L-isoleucine [cytosol] + phosphate [cytosol]. L-isoleucine transport via ABC system, periplasmatic, no gene assigned.
- H+ [periplasm] + L-isoleucine [periplasm] ⇌ H+ [cytosol] + L-isoleucine [cytosol]. L-isoleucine reversible transport via proton symport, periplasmatic, no gene assigned.
- Indomethacin Glucuronide [extracellular space] ⇌ Indomethacin Glucuronide [periplasm]. Indomethacin Glucuronide diffusion extracellular to periplasm, no gene assigned.
- H+ [periplasm] + Indomethacin Glucuronide [periplasm] → H+ [cytosol] + Indomethacin Glucuronide [cytosol]. Glucuronate transport in via proton symport Indomethacin Glucuronide, periplasmatic, no gene assigned.
- Indomethacin [cytosol] → Indomethacin [periplasm]. beta-glucuronidase reaction product export Indomethacin, periplasmatic, no gene assigned.
- Indomethacin [extracellular space] ⇌ Indomethacin [periplasm]. Indomethacin diffusion extracellular to periplasm, no gene assigned.
- indole-3-acetate [extracellular space] ⇌ indole-3-acetate [periplasm]. indole-3-acetate diffusion extracellular to periplasm, no gene assigned.
- H+ [periplasm] + indole-3-acetate [periplasm] ⇌ H+ [cytosol] + indole-3-acetate [cytosol]. Indole-3-acetate transport in via proton symport reversible, periplasmatic, no gene assigned.
- Indole [extracellular space] ⇌ Indole [periplasm]. Indole diffusion extracellular to periplasm, no gene assigned.
- H+ [periplasm] + Indole [periplasm] ⇌ H+ [cytosol] + Indole [cytosol]. Indole transport via proton symport, reversible, periplasmatic, no gene assigned.
- Inosine [extracellular space] ⇌ Inosine [periplasm]. Inosine diffusion extracellular to periplasm, no gene assigned.
- H+ [periplasm] + Inosine [periplasm] ⇌ H+ [cytosol] + Inosine [cytosol]. Inosine Transport in via Proton Symport, Reversible, periplasmatic, no gene assigned.
- Indanyl Glucuronide M1 [extracellular space] ⇌ Indanyl Glucuronide M1 [periplasm]. Indanyl Glucuronide M1 diffusion extracellular to periplasm, no gene assigned.
- H+ [periplasm] + Indanyl Glucuronide M1 [periplasm] → H+ [cytosol] + Indanyl Glucuronide M1 [cytosol]. Glucuronate transport in via proton symport Indanyl Glucuronide M1, periplasmatic, no gene assigned.
- Indinavir [cytosol] → Indinavir [periplasm]. beta-glucuronidase reaction product export Indinavir, periplasmatic, no gene assigned.
- Indinavir [extracellular space] ⇌ Indinavir [periplasm]. Indinavir diffusion extracellular to periplasm, no gene assigned.
- Isethionic acid [extracellular space] ⇌ Isethionic acid [periplasm]. Isethionic acid diffusion extracellular to periplasm, no gene assigned.
- ATP [cytosol] + H2O [cytosol] + Isethionic acid [periplasm] → ADP [cytosol] + H+ [cytosol] + Isethionic acid [cytosol] + phosphate [cytosol]. isethionate transport via ABC system, periplasmatic, no gene assigned.
- Isoniazid [extracellular space] ⇌ Isoniazid [periplasm]. Isoniazid diffusion extracellular to periplasm, no gene assigned.
- Isoniazid [periplasm] ⇌ Isoniazid [cytosol]. Isoniazid permease, periplasmatic, no gene assigned.
- Isosorbide 5-Mononitrate 2-Beta-D-Glucuronide [extracellular space] ⇌ Isosorbide 5-Mononitrate 2-Beta-D-Glucuronide [periplasm]. Isosorbide 5-Mononitrate 2-Beta-D-Glucuronide diffusion extracellular to periplasm, no gene assigned.
- H+ [periplasm] + Isosorbide 5-Mononitrate 2-Beta-D-Glucuronide [periplasm] → H+ [cytosol] + Isosorbide 5-Mononitrate 2-Beta-D-Glucuronide [cytosol]. Glucuronate transport in via proton symport Isosorbide 5-Mononitrate 2-Beta-D-Glucuronide, periplasmatic, no gene assigned.
- Isosorbide 5-Mononitrate [cytosol] → Isosorbide 5-Mononitrate [periplasm]. beta-glucuronidase reaction product export Isosorbide 5-Mononitrate, periplasmatic, no gene assigned.
- Isosorbide 5-Mononitrate [extracellular space] ⇌ Isosorbide 5-Mononitrate [periplasm]. Isosorbide 5-Mononitrate  diffusion extracellular to periplasm, no gene assigned.
- Ketoprofen Glucuronide [extracellular space] ⇌ Ketoprofen Glucuronide [periplasm]. Ketoprofen Glucuronide diffusion extracellular to periplasm, no gene assigned.
- H+ [periplasm] + Ketoprofen Glucuronide [periplasm] → H+ [cytosol] + Ketoprofen Glucuronide [cytosol]. Glucuronate transport in via proton symport Ketoprofen Glucuronide, periplasmatic, no gene assigned.
- Ketoprofen (2-(3-Benzoylphenyl)Propionic Acid) [cytosol] → Ketoprofen (2-(3-Benzoylphenyl)Propionic Acid) [periplasm]. beta-glucuronidase reaction product export Ketoprofen (2-(3-Benzoylphenyl)Propionic Acid), periplasmatic, no gene assigned.
- Ketoprofen (2-(3-Benzoylphenyl)Propionic Acid) [extracellular space] ⇌ Ketoprofen (2-(3-Benzoylphenyl)Propionic Acid) [periplasm]. Ketoprofen (2-(3-Benzoylphenyl)Propionic Acid) diffusion extracellular to periplasm, no gene assigned.
- potassium [extracellular space] ⇌ potassium [periplasm]. potassium diffusion extracellular to periplasm, no gene assigned.
- potassium [periplasm] ⇌ potassium [cytosol]. potassium transport via uniport reversible (facilitated diffusion), periplasmatic, no gene assigned.
- H+ [periplasm] + potassium [cytosol] → H+ [cytosol] + potassium [periplasm]. potassium proton antiporter irreversible, periplasmatic, no gene assigned.
- Lactulose [extracellular space] ⇌ Lactulose [periplasm]. Lactulose diffusion extracellular to periplasm, no gene assigned.
- H+ [periplasm] + Lactulose [periplasm] ⇌ H+ [cytosol] + Lactulose [cytosol]. Lactulose transport via proton symport, periplasmatic, no gene assigned.
- D-lactate [extracellular space] ⇌ D-lactate [periplasm]. D-lactate diffusion extracellular to periplasm, no gene assigned.
- H+ [periplasm] + D-lactate [periplasm] ⇌ H+ [cytosol] + D-lactate [cytosol]. D-Lactate Transport via Proton Symport, periplasmatic, no gene assigned.
- L-lactate [extracellular space] ⇌ L-lactate [periplasm]. L-lactate diffusion extracellular to periplasm, no gene assigned.
- H+ [periplasm] + L-lactate [periplasm] ⇌ H+ [cytosol] + L-lactate [cytosol]. L-Lactate Reversible Transport via Proton Symport, periplasmatic, no gene assigned.
- Lactose [extracellular space] ⇌ Lactose [periplasm]. Lactose diffusion extracellular to periplasm, no gene assigned.
- ATP [cytosol] + H2O [cytosol] + Lactose [periplasm] → ADP [cytosol] + H+ [cytosol] + Lactose [cytosol] + phosphate [cytosol]. lactose transport via ABC system (import), periplasmatic, no gene assigned.
- H+ [periplasm] + Lactose [periplasm] ⇌ H+ [cytosol] + Lactose [cytosol]. Lactose transport via proton symport, periplasmatic, no gene assigned.
- L-cysteate(1-) [extracellular space] ⇌ L-cysteate(1-) [periplasm]. L-cysteate(1-) diffusion extracellular to periplasm, no gene assigned.
- L-cysteate(1-) [periplasm] + ATP [cytosol] + H2O [cytosol] → L-cysteate(1-) [cytosol] + ADP [cytosol] + H+ [cytosol] + phosphate [cytosol]. L-cysteate transport via ABC system, periplasmatic, no gene assigned.
- L-leucine [extracellular space] ⇌ L-leucine [periplasm]. L-leucine diffusion extracellular to periplasm, no gene assigned.
- ATP [cytosol] + H2O [cytosol] + L-leucine [periplasm] → ADP [cytosol] + H+ [cytosol] + L-leucine [cytosol] + phosphate [cytosol]. L-leucine transport via ABC system, periplasmatic, no gene assigned.
- H+ [periplasm] + L-leucine [periplasm] ⇌ H+ [cytosol] + L-leucine [cytosol]. L-leucine reversible transport via proton symport, periplasmatic, no gene assigned.
- Losartan-E3174/ losartan-M6 [cytosol] → Losartan-E3174/ losartan-M6 [periplasm]. beta-glucuronidase reaction product export Losartan-E3174/ losartan-M6, periplasmatic, no gene assigned.
- Losartan-E3174/ losartan-M6 [extracellular space] ⇌ Losartan-E3174/ losartan-M6 [periplasm]. Losartan-E3174/ losartan-M6 diffusion extracellular to periplasm, no gene assigned.
- Losartan-N1-glucuronide [extracellular space] ⇌ Losartan-N1-glucuronide [periplasm]. Losartan-N1-glucuronide diffusion extracellular to periplasm, no gene assigned.
- H+ [periplasm] + Losartan-N1-glucuronide [periplasm] → H+ [cytosol] + Losartan-N1-glucuronide [cytosol]. Glucuronate transport in via proton symport Losartan-N1-glucuronide, periplasmatic, no gene assigned.
- Losartan-M4 (glucuronide derivative) [extracellular space] ⇌ Losartan-M4 (glucuronide derivative) [periplasm]. Losartan-M4 (glucuronide derivative) diffusion extracellular to periplasm, no gene assigned.
- H+ [periplasm] + Losartan-M4 (glucuronide derivative) [periplasm] → H+ [cytosol] + Losartan-M4 (glucuronide derivative) [cytosol]. Glucuronate transport in via proton symport Losartan-M4 (glucuronide derivative), periplasmatic, no gene assigned.
- Losartan-N2-glucuronide / Losartan-M7 [extracellular space] ⇌ Losartan-N2-glucuronide / Losartan-M7 [periplasm]. Losartan-N2-glucuronide / Losartan-M7 diffusion extracellular to periplasm, no gene assigned.
- H+ [periplasm] + Losartan-N2-glucuronide / Losartan-M7 [periplasm] → H+ [cytosol] + Losartan-N2-glucuronide / Losartan-M7 [cytosol]. Glucuronate transport in via proton symport Losartan-N2-glucuronide / Losartan-M7, periplasmatic, no gene assigned.
- Losartan [cytosol] → Losartan [periplasm]. beta-glucuronidase reaction product export Losartan, periplasmatic, no gene assigned.
- Losartan [extracellular space] ⇌ Losartan [periplasm]. Losartan diffusion extracellular to periplasm, no gene assigned.
- Maltohexaose [extracellular space] ⇌ Maltohexaose [periplasm]. Maltohexaose diffusion extracellular to periplasm, no gene assigned.
- ATP [cytosol] + H2O [cytosol] + Maltohexaose [periplasm] → ADP [cytosol] + H+ [cytosol] + Maltohexaose [cytosol] + phosphate [cytosol]. maltohexaose transport via ABC system, periplasmatic, no gene assigned.
- maltotriose [extracellular space] ⇌ maltotriose [periplasm]. maltotriose diffusion extracellular to periplasm, no gene assigned.
- ATP [cytosol] + H2O [cytosol] + maltotriose [periplasm] → ADP [cytosol] + H+ [cytosol] + maltotriose [cytosol] + phosphate [cytosol]. Maltotriose transport via ABC system, periplasmatic (EC 3.6.3), no gene assigned.
- Maltose [extracellular space] ⇌ Maltose [periplasm]. Maltose diffusion extracellular to periplasm, no gene assigned.
- ATP [cytosol] + H2O [cytosol] + Maltose [periplasm] → ADP [cytosol] + H+ [cytosol] + Maltose [cytosol] + phosphate [cytosol]. maltose transport via ABC system, periplasmatic (EC 3.6.3.19), no gene assigned.
- Maltose [periplasm] + Phosphoenolpyruvate [cytosol] → Maltose 6-phosphate [cytosol] + Pyruvate [cytosol]. maltose transport via PEP:Pyr PTS, periplasmatic, no gene assigned.
- L-malate [extracellular space] ⇌ L-malate [periplasm]. (S)-malate(2-) diffusion extracellular to periplasm, no gene assigned.
- 2 H+ [periplasm] + L-malate [periplasm] → 2 H+ [cytosol] + L-malate [cytosol]. Malate transport via proton symport (2 H), periplasmatic, no gene assigned.
- D-Mannose 6-phosphate [extracellular space] ⇌ D-Mannose 6-phosphate [periplasm]. D-Mannose 6-phosphate diffusion extracellular to periplasm, no gene assigned.
- D-Mannose 6-phosphate [periplasm] + 2 phosphate [cytosol] → D-Mannose 6-phosphate [cytosol] + 2 phosphate [periplasm]. Mannose-6-phosphate transport via phosphate antiport, periplasmatic, no gene assigned.
- mannotriose (beta-1,4) [extracellular space] ⇌ mannotriose (beta-1,4) [periplasm]. mannotriose (beta-1,4) diffusion extracellular to periplasm, no gene assigned.
- ATP [cytosol] + H2O [cytosol] + mannotriose (beta-1,4) [periplasm] → ADP [cytosol] + H+ [cytosol] + mannotriose (beta-1,4) [cytosol] + phosphate [cytosol]. mannotriose transport via ABC transporter, periplasmatic, no gene assigned.
- D-Mannose [extracellular space] ⇌ D-Mannose [periplasm]. D-Mannose diffusion extracellular to periplasm, no gene assigned.
- ATP [cytosol] + H2O [cytosol] + D-Mannose [periplasm] → ADP [cytosol] + H+ [cytosol] + D-Mannose [cytosol] + phosphate [cytosol]. mannose transport via ABC transporter, periplasmatic, no gene assigned.
- D-Mannose [periplasm] + Phosphoenolpyruvate [cytosol] → D-Mannose 6-phosphate [cytosol] + Pyruvate [cytosol]. D-mannose transport via PEP:Pyr PTS, periplasmatic, no gene assigned.
- Midazolam-Glucuronide [extracellular space] ⇌ Midazolam-Glucuronide [periplasm]. Midazolam-Glucuronide diffusion extracellular to periplasm, no gene assigned.
- H+ [periplasm] + Midazolam-Glucuronide [periplasm] → H+ [cytosol] + Midazolam-Glucuronide [cytosol]. Glucuronate transport in via proton symport Midazolam-glucuronide, periplasmatic, no gene assigned.
- Midazolam Glucuronide [extracellular space] ⇌ Midazolam Glucuronide [periplasm]. Midazolam Glucuronide diffusion extracellular to periplasm, no gene assigned.
- H+ [periplasm] + Midazolam Glucuronide [periplasm] → H+ [cytosol] + Midazolam Glucuronide [cytosol]. Glucuronate transport in via proton symport Midazolam Glucuronide, periplasmatic, no gene assigned.
- Midazolam [cytosol] → Midazolam [periplasm]. beta-glucuronidase reaction product export Midazolam, periplasmatic, no gene assigned.
- Midazolam [extracellular space] ⇌ Midazolam [periplasm]. Midazolam diffusion extracellular to periplasm, no gene assigned.
- Melibiose [extracellular space] ⇌ Melibiose [periplasm]. Melibiose diffusion extracellular to periplasm, no gene assigned.
- H+ [periplasm] + Melibiose [periplasm] ⇌ H+ [cytosol] + Melibiose [cytosol]. Melibiose transport in via symport, reversible, periplasmatic, no gene assigned.
- methanol [extracellular space] ⇌ methanol [periplasm]. methanol diffusion extracellular to periplasm, no gene assigned.
- methanol [periplasm] ⇌ methanol [cytosol]. Methanol Diffusion, periplasmatic, no gene assigned.
- L-methionyl-L-alanine [extracellular space] ⇌ L-methionyl-L-alanine [periplasm]. L-methionyl-L-alanine diffusion extracellular to periplasm, no gene assigned.
- ATP [cytosol] + H2O [cytosol] + L-methionyl-L-alanine [periplasm] → ADP [cytosol] + H+ [cytosol] + L-methionyl-L-alanine [cytosol] + phosphate [cytosol]. L-methionyl-L-alanine transport via ABC system, periplasmatic, no gene assigned.
- L-methionine-R-sulfoxide [extracellular space] ⇌ L-methionine-R-sulfoxide [periplasm]. L-methionine-R-sulfoxide diffusion extracellular to periplasm, no gene assigned.
- ATP [cytosol] + H2O [cytosol] + L-methionine-R-sulfoxide [periplasm] → ADP [cytosol] + H+ [cytosol] + L-methionine-R-sulfoxide [cytosol] + phosphate [cytosol]. L-methionine R-oxide transport via ABC system, periplasmatic, no gene assigned.
- L-Methionine Sulfoxide [extracellular space] ⇌ L-Methionine Sulfoxide [periplasm]. L-Methionine Sulfoxide diffusion extracellular to periplasm, no gene assigned.
- ATP [cytosol] + H2O [cytosol] + L-Methionine Sulfoxide [periplasm] → ADP [cytosol] + H+ [cytosol] + L-Methionine Sulfoxide [cytosol] + phosphate [cytosol]. L-methionine S-oxide transport via ABC system, periplasmatic, no gene assigned.
- D-Methionine [extracellular space] ⇌ D-Methionine [periplasm]. D-Methionine diffusion extracellular to periplasm, no gene assigned.
- ATP [cytosol] + H2O [cytosol] + D-Methionine [periplasm] → ADP [cytosol] + H+ [cytosol] + D-Methionine [cytosol] + phosphate [cytosol]. D-methionine transport via ABC system, periplasmatic, no gene assigned.
- L-methionine [extracellular space] ⇌ L-methionine [periplasm]. L-methionine diffusion extracellular to periplasm, no gene assigned.
- ATP [cytosol] + H2O [cytosol] + L-methionine [periplasm] → ADP [cytosol] + H+ [cytosol] + L-methionine [cytosol] + phosphate [cytosol]. L-methionine transport via ABC system, periplasmatic, no gene assigned.
- magnesium [extracellular space] ⇌ magnesium [periplasm]. magnesium diffusion extracellular to periplasm, no gene assigned.
- ATP [cytosol] + H2O [cytosol] + magnesium [periplasm] → ADP [cytosol] + H+ [cytosol] + magnesium [cytosol] + phosphate [cytosol]. magnesium transport via ABC system, periplasmatic, no gene assigned.
- magnesium [cytosol] ⇌ magnesium [periplasm]. magnesium transport in/out via permease (no H+), periplasmatic, no gene assigned.
- Misonidazole Glucuronide [extracellular space] ⇌ Misonidazole Glucuronide [periplasm]. Misonidazole Glucuronide diffusion extracellular to periplasm, no gene assigned.
- H+ [periplasm] + Misonidazole Glucuronide [periplasm] → H+ [cytosol] + Misonidazole Glucuronide [cytosol]. Glucuronate transport in via proton symport Misonidazole Glucuronide, periplasmatic, no gene assigned.
- Misonidazole [cytosol] → Misonidazole [periplasm]. beta-glucuronidase reaction product export Misonidazole, periplasmatic, no gene assigned.
- Misonidazole [extracellular space] ⇌ Misonidazole [periplasm]. Misonidazole diffusion extracellular to periplasm, no gene assigned.